Aflatoxin biosynthesis in Eggerthella lenta (strain ATCC 25559 / DSM 2243 / JCM 9979 / NCTC 11813 / VPI 0255)
Subsystem of Path2Models BMID000000140878, a genome-scale metabolic model of Eggerthella lenta (strain ATCC 25559 / DSM 2243 / JCM 9979 / NCTC 11813 / VPI 0255). It holds 1 reaction and 3 genes.
The model assigns no subsystems; reactions are grouped by the KEGG pathway of their KEGG reaction, so a group may be only a fragment of its pathway. Arrows are two-way because the pipeline did not curate directions.

reaction | equation | compartment | EC | gene rule | PMID
MNXR358_i: Acetyl-CoA:carbon-dioxide ligase (ADP-forming) | H(+) + malonyl-CoA(5-) + ADP + phosphate ⇌ acetyl-CoA(4-) + ATP + bicarbonate | intracellular | 6.4.1.2 | Elen_0175 or Elen_1984 or Elen_2541 | -